One subsystem of Path2Models BMID000000142344, a genome-scale metabolic model of Solibacillus silvestris (strain StLB046): 4 reactions and 3 genes.
The model assigns no subsystems; reactions are grouped by the KEGG pathway of their KEGG reaction, so a group may be only a fragment of its pathway. Arrows are two-way because the pipeline did not curate directions.

- 2 5'-deoxyadenosine + 2 L-methionine zwitterion + Lipoyl-[acp] <-> 2 S-adenosyl-L-methionine + 2 a sulfur acceptor + octanoyl-[acyl-carrier protein] in the intracellular. octanoyl-[acp]:sulfur sulfurtransferase (EC 2.8.1.8), encoded by SSIL_1057.
- 2 5'-deoxyadenosine + 2 L-methionine zwitterion + a [lipoyl-carrier protein] N6-lipoyl-L-lysine <-> 2 S-adenosyl-L-methionine + Protein N6-(octanoyl)lysine + 2 a sulfur acceptor in the intracellular. protein N6-(octanoyl)lysine:sulfur sulfurtransferase (EC 2.8.1.8), encoded by SSIL_1057.
- AMP + a [lipoyl-carrier protein] N6-lipoyl-L-lysine <-> lipoyl-AMP(1-) + apoprotein in the intracellular. R07771 (EC 2.7.7.63), encoded by SSIL_0719 or SSIL_1640.
- H(+) + lipoate + ATP <-> diphosphate(3-) + lipoyl-AMP(1-) in the intracellular. ATP:lipoate adenylyltransferase (EC 2.7.7.63), encoded by SSIL_0719 or SSIL_1640.

Subsystem: Lipoic acid metabolism